84521.0 (lanl/friendlyNets): ubiquinol-8 biosynthesis (eukaryotic)
Organism: Dolosicoccus paucivorans
3 reactions.
The model file names no subsystems; reactions are grouped by the subsystem or pathway that their identifiers have in BiGG, VMH, KEGG or MetaCyc, so a group may be only a fragment of its pathway.

reaction | equation | compartment | EC | gene rule | PMID
rxn25474_c0: RXN-9277 | NADPH + O2 + H+ + 3-Octaprenyl-4-hydroxybenzoate -> 3,4-dihydroxy-5-all-trans-octaprenylbenzoate + H2O + NADP | cytosol | 1.14.13.- | - | -
rxn22114_c0: 3-octaprenyl-4,5-dihydroxybenzoate methyltransferase | S-Adenosyl-L-methionine + 3,4-dihydroxy-5-all-trans-octaprenylbenzoate -> S-Adenosyl-homocysteine + H+ + 3-(3,7,11,15,19,23-octamethyltetracosa-2,6,10,14,18,22-hexaenyl) -4-hydroxy-5-methoxy-benzoic acid | cytosol | 2.1.1.114 | - | -
rxn25479_c0: RXN-9283 | 3-(3,7,11,15,19,23-octamethyltetracosa-2,6,10,14,18,22-hexaenyl) -4-hydroxy-5-methoxy-benzoic acid + H+ -> CO2 + 2-Octaprenyl-6-methoxyphenol | cytosol | 4.1.1.- | - | -